TequiWA (maureencarey/paradigm): Cofactor and Prosthetic Group Biosynthesis
Organism: an organism or community that the file does not name
66 reactions and 50 genes.
The model file names no subsystems; reactions are grouped by the subsystem or pathway that their identifiers have in BiGG, VMH, KEGG or MetaCyc, so a group may be only a fragment of its pathway.

1. Dihydrofolate synthase (DHFS), EC 6.3.2.17, 6.3.2.12
   ATP + Dihydropteroate + L-Glutamate → ADP + 7,8-Dihydrofolate + H+ + Phosphate  (cytosol)
   Genes: BEWA_029790-t26_1-p1 or BEWA_029820-t26_1-p1

2. Dihydrofolate reductase (DHFR), EC 1.5.1.3
   7,8-Dihydrofolate + H+ + Nicotinamide adenine dinucleotide phosphate - reduced → Nicotinamide adenine dinucleotide phosphate + 5,6,7,8-Tetrahydrofolate  (cytosol)
   Genes: BEWA_008170-t26_1-p1

3. Erythrose 4-phosphate dehydrogenase (E4PD), EC 1.2.1.72
   D-Erythrose 4-phosphate + H2O + Nicotinamide adenine dinucleotide → 4-Phospho-D-erythronate + 2 H+ + Nicotinamide adenine dinucleotide - reduced  (cytosol)
   Genes: BEWA_005950-t26_1-p1

4. Glutamyl-tRNA synthetase (GLUTRS), EC 6.1.1.24, 6.1.1.17
   ATP + L-Glutamate + TRNA (Glu) → AMP + L-Glutamyl-tRNA(Glu) + Diphosphate  (cytosol)
   Genes: BEWA_038010-t26_1-p1 or BEWA_042670-t26_1-p1

5. Glutathione oxidoreductase (GTHOr), EC 1.8.1.7
   Oxidized glutathione + H+ + Nicotinamide adenine dinucleotide phosphate - reduced → 2 Reduced glutathione + Nicotinamide adenine dinucleotide phosphate  (cytosol)
   Genes: BEWA_004460-t26_1-p1 or BEWA_047060-t26_1-p1

6. Lipoate-ATP adenylate transferase (LIPATPT), EC 2.7.7.63, 6.3.1.20
   ATP + Lipoate → Lipoyl-AMP + Diphosphate  (cytosol)
   Genes: BEWA_044280-t26_1-p1

7. Lipoyl-adenylate protein ligase (LIPAMPL)
   Lipoyl-AMP → AMP + Lipoate (protein bound)  (cytosol)
   Genes: BEWA_044280-t26_1-p1

8. Molybdopterin synthase sulfurylase (MPTSS)
   ATP + H+ + MoaD Protein with carboxylate → MoaD Protein with bound AMP + Diphosphate  (cytosol)
   Genes: BEWA_042270-t26_1-p1

9. MoaD sulfuration (nadh, assumed) (MOADSUx)
   IscS with bound sulfur + MoaD Protein with bound AMP + Nicotinamide adenine dinucleotide - reduced → AMP + IscS sulfur acceptor protein + MoaD Protein with thiocarboxylate + Nicotinamide adenine dinucleotide  (cytosol)
   Genes: BEWA_034540-t26_1-p1

10. ISC Cysteine desulfuration (ICYSDS)
   L-Cysteine + IscS sulfur acceptor protein → L-Alanine + IscS with bound sulfur  (cytosol)
   Genes: BEWA_034540-t26_1-p1

11. Alanine transaminase (ALATA_L2)
   L-Alanine + Pyridoxal 5'-phosphate → Pyridoxamine 5'-phosphate + Pyruvate  (cytosol)
   Genes: BEWA_030580-t26_1-p1

12. Pyridoxamine 5'-phosphate oxidase (PYAM5PO), EC 1.4.3.5
   H2O + O2 + Pyridoxamine 5'-phosphate → Hydrogen peroxide + Ammonium + Pyridoxal 5'-phosphate  (cytosol)
   Genes: BEWA_034880-t26_1-p1

13. D-alanine transaminase (ALATA_D2)
   D-Alanine + Pyridoxal 5'-phosphate → Pyridoxamine 5'-phosphate + Pyruvate  (cytosol)
   Genes: BEWA_030580-t26_1-p1

14. 1-deoxy-D-xylulose 5-phosphate synthase (DXPS), EC 2.2.1.7
   Glyceraldehyde 3-phosphate + H+ + Pyruvate → CO2 + 1-deoxy-D-xylulose 5-phosphate  (cytosol)
   Genes: BEWA_002690-t26_1-p1 or BEWA_041400-t26_1-p1

15. 1-deoxy-D-xylulose reductoisomerase (DXPRIi), EC 1.1.1.267
   1-deoxy-D-xylulose 5-phosphate + H+ + Nicotinamide adenine dinucleotide phosphate - reduced → 2-C-methyl-D-erythritol 4-phosphate + Nicotinamide adenine dinucleotide phosphate  (cytosol)
   Genes: BEWA_017980-t26_1-p1

16. 2-C-methyl-D-erythritol 4-phosphate cytidylyltransferase (MEPCT), EC 2.7.7.60
   2-C-methyl-D-erythritol 4-phosphate + CTP + H+ → 4-(cytidine 5'-diphospho)-2-C-methyl-D-erythritol + Diphosphate  (cytosol)
   Genes: BEWA_014460-t26_1-p1 or BEWA_016520-t26_1-p1

17. 4-(cytidine 5'-diphospho)-2-C-methyl-D-erythritol kinase (CDPMEK), EC 2.7.1.148
   4-(cytidine 5'-diphospho)-2-C-methyl-D-erythritol + ATP → 2-phospho-4-(cytidine 5'-diphospho)-2-C-methyl-D-erythritol + ADP + H+  (cytosol)
   Genes: BEWA_024720-t26_1-p1

18. 2-C-methyl-D-erythritol 2,4-cyclodiphosphate synthase (MECDPS), EC 4.6.1.12
   2-phospho-4-(cytidine 5'-diphospho)-2-C-methyl-D-erythritol → 2-C-methyl-D-erythritol 2,4-cyclodiphosphate + CMP  (cytosol)
   Genes: BEWA_014460-t26_1-p1

19. 2C-methyl-D-erythritol 2,4 cyclodiphosphate dehydratase (MECDPDH5)
   2-C-methyl-D-erythritol 2,4-cyclodiphosphate + 2 Flavodoxin reduced + H+ → 2 Flavodoxin semi oxidized + 1-hydroxy-2-methyl-2-(E)-butenyl 4-diphosphate + H2O  (cytosol)
   Genes: BEWA_024900-t26_1-p1

20. 1-hydroxy-2-methyl-2-(E)-butenyl 4-diphosphate reductase (dmpp) (DMPPS), EC 1.17.1.2
   1-hydroxy-2-methyl-2-(E)-butenyl 4-diphosphate + H+ + Nicotinamide adenine dinucleotide - reduced → Dimethylallyl diphosphate + H2O + Nicotinamide adenine dinucleotide  (cytosol)
   Genes: BEWA_053100-t26_1-p1

21. Dimethylallyltranstransferase (DMATT), EC 2.5.1.1
   Dimethylallyl diphosphate + Isopentenyl diphosphate → Geranyl diphosphate + Diphosphate  (cytosol)
   Genes: BEWA_045000-t26_1-p1

22. Geranyltranstransferase (GRTT), EC 2.5.1.10
   Geranyl diphosphate + Isopentenyl diphosphate → Farnesyl diphosphate + Diphosphate  (cytosol)
   Genes: BEWA_013690-t26_1-p1 or BEWA_045000-t26_1-p1

23. Octaprenyl pyrophosphate synthase (OCTDPS), EC 2.5.1.90
   Farnesyl diphosphate + 5 Isopentenyl diphosphate → All-trans-Octaprenyl diphosphate + 5 Diphosphate  (cytosol)
   Genes: BEWA_015710-t26_1-p1

24. Hydroxybenzoate octaprenyltransferase (HBZOPT), EC 2.5.1.39
   4-Hydroxybenzoate + All-trans-Octaprenyl diphosphate → 3-Octaprenyl-4-hydroxybenzoate + Diphosphate  (cytosol)
   Genes: BEWA_051900-t26_1-p1

25. Undecaprenyl diphosphate synthase (UDCPDPS), EC 2.5.1.31
   Farnesyl diphosphate + 8 Isopentenyl diphosphate → 8 Diphosphate + Undecaprenyl diphosphate  (cytosol)
   Genes: BEWA_013690-t26_1-p1

26. Heme O synthase (HEMEOS), EC 2.5.1.-
   Farnesyl diphosphate + H2O + Protoheme C34H30FeN4O4 → Heme O C49H56FeN4O5 + Diphosphate  (cytosol)
   Genes: BEWA_005320-t26_1-p1

27. Heme A synthase (HEMEAS), EC 1.3
   H2O + Heme O C49H56FeN4O5 → 4 H+ + Heme A C49H55FeN4O6  (cytosol)

28. 1-hydroxy-2-methyl-2-(E)-butenyl 4-diphosphate reductase (ipdp) (IPDPS), EC 1.17.1.2
   1-hydroxy-2-methyl-2-(E)-butenyl 4-diphosphate + H+ + Nicotinamide adenine dinucleotide - reduced → H2O + Isopentenyl diphosphate + Nicotinamide adenine dinucleotide  (cytosol)
   Genes: BEWA_053100-t26_1-p1

29. 2C-methyl-D-erythritol 2,4 cyclodiphosphate dehydratase (MECDPDH2)
   2-C-methyl-D-erythritol 2,4-cyclodiphosphate + Nicotinamide adenine dinucleotide - reduced → 1-hydroxy-2-methyl-2-(E)-butenyl 4-diphosphate + H2O + Nicotinamide adenine dinucleotide  (cytosol)
   Genes: BEWA_024900-t26_1-p1

30. Thiazole phosphate synthesis (THZPSN)
   ATP + L-Cysteine + 1-deoxy-D-xylulose 5-phosphate + L-Tyrosine → 4-Hydroxy-benzyl alcohol + 4-Methyl-5-(2-phosphoethyl)-thiazole + L-Alanine + AMP + CO2 + H2O + H+ + Diphosphate  (cytosol)
   Genes: (BEWA_033480-t26_1-p1 and BEWA_046770-t26_1-p1) or BEWA_033480-t26_1-p1 or BEWA_034540-t26_1-p1

31. Thiazole phosphate synthesis (THZPSN3)
   ATP + Dehydroglycine + 1-deoxy-D-xylulose 5-phosphate + H+ + IscS with bound sulfur + Nicotinamide adenine dinucleotide phosphate - reduced → 4-Methyl-5-(2-phosphoethyl)-thiazole + AMP + CO2 + 2 H2O + IscS sulfur acceptor protein + Nicotinamide adenine dinucleotide phosphate + Diphosphate  (cytosol)
   Genes: BEWA_034540-t26_1-p1 or BEWA_042270-t26_1-p1

32. Pyridoxal 5-phosphate phosphatase (PYDXPP), EC 3.1.3.74
   H2O + Pyridoxal 5'-phosphate → Phosphate + Pyridoxal  (cytosol)
   Genes: BEWA_033810-t26_1-p1

33. ISC [2Fe-2S] Synthesis (I2FE2SS)
   Flavin adenine dinucleotide reduced + 2 Fe2+ + 2 IscS with bound sulfur + IscU scaffold protein → Flavin adenine dinucleotide oxidized + 6 H+ + 2 IscS sulfur acceptor protein + IscU with bound [2Fe-2S] cluster  (cytosol)
   Genes: (BEWA_032580-t26_1-p1 and BEWA_034540-t26_1-p1) or BEWA_032580-t26_1-p1 or BEWA_034540-t26_1-p1

34. ISC [2Fe-2S] Synthesis II (I2FE2SS2)
   Flavin adenine dinucleotide reduced + 2 Fe2+ + 2 IscS with bound sulfur + IscU with bound [2Fe-2S] cluster → Flavin adenine dinucleotide oxidized + 6 H+ + 2 IscS sulfur acceptor protein + IscU with two bound [2Fe-2S] clusters  (cytosol)
   Genes: (BEWA_032580-t26_1-p1 and BEWA_034540-t26_1-p1) or BEWA_032580-t26_1-p1 or BEWA_034540-t26_1-p1

35. ISC [4Fe-4S] Reduction (I4FE4SR)
   Flavin adenine dinucleotide reduced + 2 H+ + IscU with two bound [2Fe-2S] clusters → Flavin adenine dinucleotide oxidized + IscU with bound [4Fe-4S] cluster  (cytosol)
   Genes: BEWA_032580-t26_1-p1

36. ISC [4Fe-4S] Transfer (I4FE4ST)
   4 H+ + IscU with bound [4Fe-4S] cluster → [4Fe-4S] iron-sulfur cluster + IscU scaffold protein  (cytosol)
   Genes: BEWA_032580-t26_1-p1

37. ISC [2Fe-2S] regeneration (I2FE2SR)
   [2Fe-1S] desulfurated iron-sulfur cluster + IscS with bound sulfur + IscU scaffold protein → 4 H+ + IscS sulfur acceptor protein + IscU with bound [2Fe-2S] cluster  (cytosol)
   Genes: (BEWA_032580-t26_1-p1 and BEWA_034540-t26_1-p1) or BEWA_032580-t26_1-p1 or BEWA_034540-t26_1-p1

38. ISC [2Fe-2S] Transfer (I2FE2ST)
   4 H+ + IscU with bound [2Fe-2S] cluster → [2Fe-2S] iron-sulfur cluster + IscU scaffold protein  (cytosol)
   Genes: BEWA_032580-t26_1-p1

39. NAD kinase (NADK), EC 2.7.1.23
   ATP + Nicotinamide adenine dinucleotide → ADP + H+ + Nicotinamide adenine dinucleotide phosphate  (cytosol)
   Genes: BEWA_014450-t26_1-p1

40. Pantothenate kinase (PNTK), EC 2.7.1.33
   ATP + (R)-Pantothenate → D-4'-Phosphopantothenate + ADP + H+  (cytosol)
   Genes: BEWA_008640-t26_1-p1

41. Phosphopantothenate-cysteine ligase (PPNCL2), EC 6.3.2.5
   D-4'-Phosphopantothenate + CTP + L-Cysteine → N-((R)-4-Phosphopantothenoyl)-L-cysteine + CMP + H+ + Diphosphate  (cytosol)
   Genes: BEWA_021100-t26_1-p1

42. Phosphopantothenoylcysteine decarboxylase (PPCDC), EC 4.1.1.36
   N-((R)-4-Phosphopantothenoyl)-L-cysteine + H+ → CO2 + Pantetheine 4'-phosphate  (cytosol)
   Genes: BEWA_024920-t26_1-p1

43. Porphobilinogen synthase (PPBNGS), EC 4.2.1.24
   2 5-Amino-4-oxopentanoate → 2 H2O + H+ + Porphobilinogen  (cytosol)
   Genes: BEWA_008320-t26_1-p1

44. Riboflavin kinase (RBFK), EC 2.7.1.26
   ATP + Riboflavin → ADP + FMN + H+  (cytosol)
   Genes: BEWA_028480-t26_1-p1

45. FMN reductase (FMNRx2), EC 1.5.1.39, 1.5.1.-, 1.5.1.38
   FMN + H+ + Nicotinamide adenine dinucleotide phosphate - reduced → Reduced FMN + Nicotinamide adenine dinucleotide phosphate  (cytosol)
   Genes: BEWA_039680-t26_1-p1 or BEWA_046540-t26_1-p1

46. 3-Dimethylubiquinonol 3-methyltransferase (DMQMT), EC 2.1.1.64
   2-Octaprenyl-3-methyl-5-hydroxy-6-methoxy-1,4-benzoquinol + S-Adenosyl-L-methionine → S-Adenosyl-L-homocysteine + H+ + Ubiquinol-8  (cytosol)
   Genes: BEWA_019100-t26_1-p1

47. Dephospho-CoA kinase (DPCOAK), EC 2.7.1.24
   ATP + Dephospho-CoA → ADP + Coenzyme A + H+  (cytosol)
   Genes: BEWA_039080-t26_1-p1

48. Flavin reductase (FLVR), EC 1.5.1.41, 1.5.1.30
   H+ + Nicotinamide adenine dinucleotide phosphate - reduced + Riboflavin → Nicotinamide adenine dinucleotide phosphate + Reduced riboflavin  (cytosol)
   Genes: BEWA_039680-t26_1-p1 or BEWA_046540-t26_1-p1

49. Octanoate non-lipoylated apo domain ligase (OCTNLL)
   ATP + H+ + Octanoate (n-C8:0) → AMP + Octanoate (protein bound) + Diphosphate  (cytosol)
   Genes: BEWA_044280-t26_1-p1

50. FAD reductase (FADRx2), EC 1.5.1.45, 1.5.1.30
   Flavin adenine dinucleotide oxidized + H+ + Nicotinamide adenine dinucleotide phosphate - reduced → Flavin adenine dinucleotide reduced + Nicotinamide adenine dinucleotide phosphate  (cytosol)
   Genes: BEWA_039680-t26_1-p1 or BEWA_046540-t26_1-p1

51. Gamma-glutamylcysteine synthetase (GLUCYS), EC 6.3.2.2
   ATP + L-Cysteine + L-Glutamate → ADP + Gamma-L-Glutamyl-L-cysteine + H+ + Phosphate  (cytosol)
   Genes: BEWA_036630-t26_1-p1

52. Glutathione synthetase (GTHS), EC 6.3.2.3
   ATP + Gamma-L-Glutamyl-L-cysteine + Glycine → ADP + Reduced glutathione + H+ + Phosphate  (cytosol)
   Genes: BEWA_031740-t26_1-p1

53. 2-Octaprenylphenol hydroxylase (OPHHX)
   2-Octaprenylphenol + 0.5 O2 → 2-Octaprenyl-6-hydroxyphenol  (cytosol)
   Genes: BEWA_020770-t26_1-p1 or BEWA_034300-t26_1-p1

54. 2-octaprenyl-6-hydroxyphenol methylase (OHPHM), EC 2.1.1.222
   2-Octaprenyl-6-hydroxyphenol + S-Adenosyl-L-methionine → 2-Octaprenyl-6-methoxyphenol + S-Adenosyl-L-homocysteine + H+  (cytosol)
   Genes: BEWA_019100-t26_1-p1

55. S-adenosylmethione:2-demthylmenaquinole methyltransferase (menaquinone 8) (AMMQLT8), EC 2.1.1.163
   2-Demethylmenaquinol 8 + S-Adenosyl-L-methionine → S-Adenosyl-L-homocysteine + H+ + Menaquinol 8  (cytosol)
   Genes: BEWA_010680-t26_1-p1 or BEWA_013880-t26_1-p1

56. Dihydroneopterin triphosphate pyrophosphatase (DNTPPA), EC 3.6.1.67
   2-Amino-4-hydroxy-6-(erythro-1,2,3-trihydroxypropyl)dihydropteridine triphosphate + H2O → Dihydroneopterin monophosphate + H+ + Diphosphate  (cytosol)
   Genes: BEWA_022620-t26_1-p1

57. Dihydroneopterin monophosphate dephosphorylase (DNMPPA), EC 3.6.1.-
   Dihydroneopterin monophosphate + H2O → Dihydroneopterin + Phosphate  (cytosol)
   Genes: BEWA_022620-t26_1-p1 or BEWA_048130-t26_1-p1

58. 2-Octaprenyl-6-methoxy-benzoquinol methylase (OMBZLM), EC 2.1.1.201
   2-Octaprenyl-6-methoxy-1,4-benzoquinol + S-Adenosyl-L-methionine → 2-Octaprenyl-3-methyl-6-methoxy- 1,4-benzoquinol + S-Adenosyl-L-homocysteine + H+  (cytosol)
   Genes: BEWA_010680-t26_1-p1 or BEWA_013880-t26_1-p1

59. Pyridoxine 5'-phosphate oxidase (PDX5POi), EC 1.4.3.5
   O2 + Pyridoxine 5'-phosphate → Hydrogen peroxide + Pyridoxal 5'-phosphate  (cytosol)
   Genes: BEWA_034880-t26_1-p1

60. Pyridoxine 5-phosphate phosphatase (PDXPP), EC 3.1.3.74
   H2O + Pyridoxine 5'-phosphate → Phosphate + Pyridoxine  (cytosol)
   Genes: BEWA_033810-t26_1-p1

61. Thiamine kinase (TMK), EC 2.7.1.89
   ATP + Thiamin → ADP + H+ + Thiamin monophosphate  (cytosol)
   Genes: BEWA_020310-t26_1-p1

62. S-adenosylmethione:2-demethylmenaquinone methyltransferase (AMMQT8_2)
   2-Demethylmenaquinone 8 + S-Adenosyl-L-methionine → S-Adenosyl-L-homocysteine + H+ + Menaquinone 8  (cytosol)
   Genes: BEWA_010680-t26_1-p1 or BEWA_013880-t26_1-p1

63. SUF [2Fe-2S] Synthesis II (S2FE2SS2)
   ATP + Flavin adenine dinucleotide reduced + 2 Fe2+ + H2O + SufBCD with bound [2Fe-2S] cluster + 2 SufSE with bound sulfur → ADP + Flavin adenine dinucleotide oxidized + 7 H+ + Phosphate + SufBCD with two bound [2Fe-2S] clusters + 2 SufSE sulfur acceptor complex  (cytosol)
   Genes: BEWA_043760-t26_1-p1

64. SUF Cysteine desulfuration (SCYSDS)
   L-Cysteine + SufSE sulfur acceptor complex → L-Alanine + SufSE with bound sulfur  (cytosol)
   Genes: BEWA_043760-t26_1-p1

65. SUF [2Fe-2S] regeneration (S2FE2SR)
   [2Fe-1S] desulfurated iron-sulfur cluster + ATP + H2O + SufBCD scaffold complex + SufSE with bound sulfur → ADP + 5 H+ + Phosphate + SufBCD with bound [2Fe-2S] cluster + SufSE sulfur acceptor complex  (cytosol)
   Genes: BEWA_043760-t26_1-p1

66. SUF [2Fe-2S] Synthesis (S2FE2SS)
   ATP + Flavin adenine dinucleotide reduced + 2 Fe2+ + H2O + SufBCD scaffold complex + 2 SufSE with bound sulfur → ADP + Flavin adenine dinucleotide oxidized + 7 H+ + Phosphate + SufBCD with bound [2Fe-2S] cluster + 2 SufSE sulfur acceptor complex  (cytosol)
   Genes: BEWA_043760-t26_1-p1

Genes: BEWA_029790-t26_1-p1, BEWA_029820-t26_1-p1, BEWA_017980-t26_1-p1, BEWA_005950-t26_1-p1, BEWA_038010-t26_1-p1, BEWA_042670-t26_1-p1, BEWA_004460-t26_1-p1, BEWA_047060-t26_1-p1, BEWA_031740-t26_1-p1, BEWA_051900-t26_1-p1, BEWA_032580-t26_1-p1, BEWA_044280-t26_1-p1, BEWA_014460-t26_1-p1, BEWA_016520-t26_1-p1, BEWA_034540-t26_1-p1, BEWA_042270-t26_1-p1, BEWA_014450-t26_1-p1, BEWA_015710-t26_1-p1, BEWA_008640-t26_1-p1, BEWA_008320-t26_1-p1, BEWA_024920-t26_1-p1, BEWA_028480-t26_1-p1, BEWA_043760-t26_1-p1, BEWA_033480-t26_1-p1, BEWA_046770-t26_1-p1, BEWA_053100-t26_1-p1, BEWA_019100-t26_1-p1, BEWA_022620-t26_1-p1, BEWA_048130-t26_1-p1, BEWA_039080-t26_1-p1, BEWA_002690-t26_1-p1, BEWA_041400-t26_1-p1, BEWA_039680-t26_1-p1, BEWA_046540-t26_1-p1, BEWA_021100-t26_1-p1, BEWA_034880-t26_1-p1, BEWA_013690-t26_1-p1, BEWA_030580-t26_1-p1, BEWA_024720-t26_1-p1, BEWA_008170-t26_1-p1, BEWA_045000-t26_1-p1, BEWA_036630-t26_1-p1, BEWA_005320-t26_1-p1, BEWA_020770-t26_1-p1, BEWA_034300-t26_1-p1, BEWA_010680-t26_1-p1, BEWA_013880-t26_1-p1, BEWA_024900-t26_1-p1, BEWA_033810-t26_1-p1, BEWA_020310-t26_1-p1